Purine metabolism in Lactobacillus iners
Subsystem of Lactobacillus iners LactinV 09V1-c (Tjmoutinho/Lactobacillus), a genome-scale metabolic model of Lactobacillus iners. It holds 33 reactions and 27 genes.
The model file names no subsystems; reactions are grouped by the subsystem or pathway that their identifiers have in BiGG, VMH, KEGG or MetaCyc, so a group may be only a fragment of its pathway.

1. guanosine-3',5'-bis(diphosphate) 3'-diphosphohydrolase, EC 3.1.7.2
   H2O + Guanosine 3',5'-bis(diphosphate) => PPi + GDP  (cytosol)
   Genes: 879299_._3_._peg_._755 or 879299_._3_._peg_._756 or 879299_._3_._peg_._937

2. ATP:AMP phosphotransferase, EC 2.7.4.3
   ATP + AMP + H+ <=> 2 ADP  (cytosol)
   Genes: 879299_._3_._peg_._527

3. 2'-Deoxyguanosine 5'-triphosphate:oxydized-thioredoxin 2'-oxidoreductase, EC 1.17.4.2
   GTP + trdrd => H2O + dGTP + trdox  (cytosol)
   Genes: 879299_._3_._peg_._1321

4. ATP:deoxyguanosine 5'-phosphotransferase, EC 2.7.1.113
   ATP + Deoxyguanosine <=> ADP + H+ + dGMP  (cytosol)
   Genes: ((879299_._3_._peg_._480 or 879299_._3_._peg_._481) and (879299_._3_._peg_._480 or 879299_._3_._peg_._481)) or (879299_._3_._peg_._480 or 879299_._3_._peg_._481)

5. ATP:(d)GMP phosphotransferase, EC 2.7.4.12, 2.7.4.8
   ATP + H+ + dGMP <=> ADP + dGDP  (cytosol)
   Genes: 879299_._3_._peg_._366 or 879299_._3_._peg_._366

6. Adenosine ribohydrolase, EC 3.2.2.1, 3.2.2.7, 3.2.2.8
   H2O + Adenosine <=> D-Ribose + Adenine  (cytosol)
   Genes: 879299_._3_._peg_._1290 or 879299_._3_._peg_._973

7. Xanthosine ribohydrolase, EC 3.2.2.1, 3.2.2.8
   H2O + Xanthosine <=> D-Ribose + XAN  (cytosol)
   Genes: 879299_._3_._peg_._1290

8. Inosine ribohydrolase, EC 3.2.2.1, 3.2.2.2, 3.2.2.8
   H2O + Inosine <=> D-Ribose + HYXN  (cytosol)
   Genes: 879299_._3_._peg_._1290

9. Guanosine ribohydrolase, EC 3.2.2.1, 3.2.2.8
   H2O + Guanosine <=> D-Ribose + Guanine  (cytosol)
   Genes: 879299_._3_._peg_._1290

10. GMP:diphosphate 5-phospho-alpha-D-ribosyltransferase, EC 2.4.2.22, 2.4.2.7, 2.4.2.8
   PRPP + Guanine => PPi + H+ + GMP  (cytosol)
   Genes: 879299_._3_._peg_._850

11. inosine-5'-phosphate:NADP+ oxidoreductase (aminating), EC 1.6.6.8, 1.7.1.7
   NADPH + 2 H+ + GMP => NADP + NH3 + IMP  (cytosol)
   Genes: 879299_._3_._peg_._1163

12. IMP:L-aspartate ligase (GDP-forming), EC 6.3.4.4
   GTP + L-Aspartate + IMP => Phosphate + GDP + 2 H+ + Adenylosuccinate  (cytosol)
   Genes: 879299_._3_._peg_._1162

13. N6-(1,2-dicarboxyethyl)AMP AMP-lyase (fumarate-forming), EC 4.3.2.2
   Adenylosuccinate <=> AMP + Fumarate  (cytosol)
   Genes: 879299_._3_._peg_._1161 or 879299_._3_._peg_._1161

14. 1-(5'-Phosphoribosyl)-5-amino-4-(N-succinocarboxamide)-imidazole AMP-lyase, EC 4.3.2.2
   SAICAR <=> H+ + Fumarate + AICAR  (cytosol)
   Genes: 879299_._3_._peg_._1161 or 879299_._3_._peg_._1161

15. IMP:NAD+ oxidoreductase, EC 1.1.1.205
   H2O + NAD + IMP <=> NADH + H+ + XMP  (cytosol)
   Genes: 879299_._3_._peg_._146

16. ATP:GMP phosphotransferase, EC 2.7.4.8
   ATP + H+ + GMP <=> ADP + GDP  (cytosol)
   Genes: 879299_._3_._peg_._366 or 879299_._3_._peg_._366

17. Guanine aminohydrolase, EC 3.5.4.3
   H2O + H+ + Guanine => NH3 + XAN  (cytosol)
   Genes: 879299_._3_._peg_._430

18. XMP:pyrophosphate phosphoribosyltransferase, EC 2.4.2.22, 2.4.2.8
   PRPP + XAN => PPi + H+ + XMP  (cytosol)
   Genes: 879299_._3_._peg_._850 or 879299_._3_._peg_._303

19. rxn01543, EC 3.5.2.-
   H2O + XAN <=> H+ + 5-Ureido-4-imidazole carboxylate  (cytosol)
   Genes: 879299_._3_._peg_._1262

20. IMP:diphosphate phospho-D-ribosyltransferase, EC 2.4.2.8
   PRPP + HYXN => PPi + H+ + IMP  (cytosol)
   Genes: 879299_._3_._peg_._850

21. AMP:diphosphate phospho-D-ribosyltransferase, EC 2.4.2.7, 2.4.2.8
   PRPP + Adenine => PPi + AMP + H+  (cytosol)
   Genes: 879299_._3_._peg_._902

22. ADPribose ribophosphohydrolase, EC 3.6.1.-, 3.6.1.13, 3.6.1.21
   H2O + ADPribose => AMP + 2 H+ + ribose-5-phosphate  (cytosol)
   Genes: 879299_._3_._peg_._1080

23. ATP:deoxyadenosine 5'-phosphotransferase, EC 2.7.1.76
   ATP + Deoxyadenosine <=> ADP + H+ + dAMP  (cytosol)
   Genes: (879299_._3_._peg_._480 or 879299_._3_._peg_._481) and (879299_._3_._peg_._480 or 879299_._3_._peg_._481)

24. ATP:dAMP phosphotransferase, EC 2.7.4.11, 2.7.4.3
   ATP + H+ + dAMP <=> ADP + dADP  (cytosol)
   Genes: 879299_._3_._peg_._527

25. 2'-Deoxyadenosine 5'-diphosphate:oxidized-thioredoxin 2'-oxidoreductase, EC 1.17.4.1
   ADP + trdrd => H2O + dADP + trdox  (cytosol)
   Genes: 879299_._3_._peg_._441 and 879299_._3_._peg_._442 and 879299_._3_._peg_._443

26. ATP:GTP 3'-diphosphotransferase, EC 2.7.6.5
   ATP + GTP <=> AMP + 2 H+ + Guanosine 5'-triphosphate,3'-diphosphate  (cytosol)
   Genes: (879299_._3_._peg_._755 or 879299_._3_._peg_._756) or 879299_._3_._peg_._225

27. ATP diphosphate-lyase (cyclizing; 3',5'-cyclic-AMP-forming), EC 4.6.1.1
   ATP => PPi + H+ + cAMP  (cytosol)
   Genes: 879299_._3_._peg_._226 or 879299_._3_._peg_._226

28. ATP:adenosine 5'-phosphotransferase, EC 2.7.1.20, 2.7.1.74
   ATP + Adenosine <=> ADP + AMP + H+  (cytosol)
   Genes: 879299_._3_._peg_._824

29. 2'-Deoxyguanosine 5'-diphosphate:oxidized-thioredoxin 2'-oxidoreductase, EC 1.17.4.1
   GDP + trdrd => H2O + dGDP + trdox  (cytosol)
   Genes: 879299_._3_._peg_._441 and 879299_._3_._peg_._442 and 879299_._3_._peg_._443

30. 5-Hydroxyisourate amidohydrolase, EC 3.5.2.17
   H2O + 5-Hydroxyisourate => H+ + 5-Hydroxy-2-oxo-4-ureido-2,5-dihydro-1H-imidazole-5-carboxylate  (cytosol)
   Genes: 879299_._3_._peg_._1148

31. rxn04457
   5-Hydroxy-2-oxo-4-ureido-2,5-dihydro-1H-imidazole-5-carboxylate => CO2 + (R)-Allantoin  (cytosol)

32. 2'-Deoxyadenosine 5'-triphosphate:oxydized-thioredoxin 2'-oxidoreductase, EC 1.17.4.2
   ATP + trdrd => H2O + dATP + trdox  (cytosol)
   Genes: 879299_._3_._peg_._1321

33. rxn02827, EC 3.5.2.-
   Formiminoglycine <=> H2O + H+ + Imidazolone  (cytosol)
   Genes: 879299_._3_._peg_._1262

Genes: 879299_._3_._peg_._850, 879299_._3_._peg_._1161, 879299_._3_._peg_._755, 879299_._3_._peg_._756, 879299_._3_._peg_._937, 879299_._3_._peg_._1163, 879299_._3_._peg_._527, 879299_._3_._peg_._1321, 879299_._3_._peg_._480, 879299_._3_._peg_._481, 879299_._3_._peg_._1290, 879299_._3_._peg_._973, 879299_._3_._peg_._902, 879299_._3_._peg_._1162, 879299_._3_._peg_._366, 879299_._3_._peg_._303, 879299_._3_._peg_._1080, 879299_._3_._peg_._1262, 879299_._3_._peg_._441, 879299_._3_._peg_._442, 879299_._3_._peg_._443, 879299_._3_._peg_._225, 879299_._3_._peg_._226, 879299_._3_._peg_._146, 879299_._3_._peg_._824, 879299_._3_._peg_._1148, 879299_._3_._peg_._430